Pathway: Metabolic pathways - Rickettsia akari (part 1 of 3)
KEGG pathway rak01100
Organism: Rickettsia akari (Prokaryotes > Bacteria > Alphaproteobacteria > Rickettsia)
Genes are placed on KEGG's reference pathway by orthology. The organism may not use every step.
Class: Pathway map

Fatty acid biosynthesis, elongation (module M00083, complete in this genome)
Step 1: Acetyl-[acyl-carrier protein] + Malonyl-[acyl-carrier protein] <=> Acetoacetyl-[acp]. Acetyl-[acyl-carrier protein] + Malonyl-[acyl-carrier protein] <=> Acetoacetyl-[acp] + CO2 + Acyl-carrier protein (R04355, EC 2.3.1.179). Catalysed by 3-oxoacyl-[acyl-carrier-protein] synthase II: A1C_05945.
Step 2: Acetoacetyl-[acp] <=> (3R)-3-Hydroxybutanoyl-[acyl-carrier protein]. (3R)-3-Hydroxybutanoyl-[acyl-carrier protein] + NADP+ <=> Acetoacetyl-[acp] + NADPH + H+ (R04533, EC 1.1.1.100). Catalysed by 3-oxoacyl-[acyl-carrier protein] reductase: fabG (A1C_05935).
Step 3: (3R)-3-Hydroxybutanoyl-[acyl-carrier protein] <=> But-2-enoyl-[acyl-carrier protein]. (3R)-3-Hydroxybutanoyl-[acyl-carrier protein] <=> But-2-enoyl-[acyl-carrier protein] + H2O (R04428, EC 4.2.1.59). Catalysed by 3-hydroxyacyl-[acyl-carrier-protein] dehydratase: A1C_00045.
Step 4: But-2-enoyl-[acyl-carrier protein] <=> Butyryl-[acp]. Butyryl-[acp] + NAD+ <=> But-2-enoyl-[acyl-carrier protein] + NADH + H+ (R04429, EC 1.3.1.9). Catalysed by enoyl-[acyl-carrier protein] reductase I: A1C_02720. Alternatively: Butyryl-[acp] + NADP+ <=> But-2-enoyl-[acyl-carrier protein] + NADPH + H+ (R04430, EC 1.3.1.10). Catalysed by enoyl-[acyl-carrier protein] reductase I: A1C_02720.
Step 5: Butyryl-[acp] + Malonyl-[acyl-carrier protein] <=> 3-Oxohexanoyl-[acp]. Butyryl-[acp] + Malonyl-[acyl-carrier protein] <=> 3-Oxohexanoyl-[acp] + CO2 + Acyl-carrier protein (R04952, EC 2.3.1.179). Catalysed by 3-oxoacyl-[acyl-carrier-protein] synthase II: A1C_05945.
Step 6: 3-Oxohexanoyl-[acp] <=> (3R)-3-Hydroxyhexanoyl-[acyl-carrier protein]. (3R)-3-Hydroxyhexanoyl-[acyl-carrier protein] + NADP+ <=> 3-Oxohexanoyl-[acp] + NADPH + H+ (R04953, EC 1.1.1.100). Catalysed by 3-oxoacyl-[acyl-carrier protein] reductase: fabG.
Step 7: (3R)-3-Hydroxyhexanoyl-[acyl-carrier protein] <=> trans-Hex-2-enoyl-[acp]. (3R)-3-Hydroxyhexanoyl-[acyl-carrier protein] <=> trans-Hex-2-enoyl-[acp] + H2O (R04954, EC 4.2.1.59). Catalysed by 3-hydroxyacyl-[acyl-carrier-protein] dehydratase: A1C_00045.
Step 8: trans-Hex-2-enoyl-[acp] <=> Hexanoyl-[acp]. Hexanoyl-[acp] + NAD+ <=> trans-Hex-2-enoyl-[acp] + NADH + H+ (R04955, EC 1.3.1.9). Catalysed by enoyl-[acyl-carrier protein] reductase I: A1C_02720. Alternatively: Hexanoyl-[acp] + NADP+ <=> trans-Hex-2-enoyl-[acp] + NADPH + H+ (R04956, EC 1.3.1.10). Catalysed by enoyl-[acyl-carrier protein] reductase I: A1C_02720.
Step 9: Hexanoyl-[acp] + Malonyl-[acyl-carrier protein] <=> 3-Oxooctanoyl-[acp]. Hexanoyl-[acp] + Malonyl-[acyl-carrier protein] <=> 3-Oxooctanoyl-[acp] + CO2 + Acyl-carrier protein (R04957, EC 2.3.1.179). Catalysed by 3-oxoacyl-[acyl-carrier-protein] synthase II: A1C_05945.
Step 10: 3-Oxooctanoyl-[acp] <=> (3R)-3-Hydroxyoctanoyl-[acyl-carrier protein]. (3R)-3-Hydroxyoctanoyl-[acyl-carrier protein] + NADP+ <=> 3-Oxooctanoyl-[acp] + NADPH + H+ (R04536, EC 1.1.1.100). Catalysed by 3-oxoacyl-[acyl-carrier protein] reductase: fabG.
Step 11: (3R)-3-Hydroxyoctanoyl-[acyl-carrier protein] <=> trans-Oct-2-enoyl-[acp]. (3R)-3-Hydroxyoctanoyl-[acyl-carrier protein] <=> trans-Oct-2-enoyl-[acp] + H2O (R04537, EC 4.2.1.59). Catalysed by 3-hydroxyacyl-[acyl-carrier-protein] dehydratase: A1C_00045.
Step 12: trans-Oct-2-enoyl-[acp] <=> Octanoyl-[acp]. Octanoyl-[acp] + NAD+ <=> trans-Oct-2-enoyl-[acp] + NADH + H+ (R04958, EC 1.3.1.9). Catalysed by enoyl-[acyl-carrier protein] reductase I: A1C_02720. Alternatively: Octanoyl-[acp] + NADP+ <=> trans-Oct-2-enoyl-[acp] + NADPH + H+ (R04959, EC 1.3.1.10). Catalysed by enoyl-[acyl-carrier protein] reductase I: A1C_02720.
Step 13: Octanoyl-[acp] + Malonyl-[acyl-carrier protein] <=> 3-Oxodecanoyl-[acp]. Octanoyl-[acp] + Malonyl-[acyl-carrier protein] <=> 3-Oxodecanoyl-[acp] + CO2 + Acyl-carrier protein (R04960, EC 2.3.1.179). Catalysed by 3-oxoacyl-[acyl-carrier-protein] synthase II: A1C_05945.
Step 14: 3-Oxodecanoyl-[acp] <=> (3R)-3-Hydroxydecanoyl-[acyl-carrier protein]. (3R)-3-Hydroxydecanoyl-[acyl-carrier protein] + NADP+ <=> 3-Oxodecanoyl-[acp] + NADPH (R04534, EC 1.1.1.100). Catalysed by 3-oxoacyl-[acyl-carrier protein] reductase: fabG.
Step 15: (3R)-3-Hydroxydecanoyl-[acyl-carrier protein] <=> trans-Dec-2-enoyl-[acp]. (3R)-3-Hydroxydecanoyl-[acyl-carrier protein] <=> trans-Dec-2-enoyl-[acp] + H2O (R04535, EC 4.2.1.59). Catalysed by 3-hydroxyacyl-[acyl-carrier-protein] dehydratase: A1C_00045.
Step 16: trans-Dec-2-enoyl-[acp] <=> Decanoyl-[acp]. Decanoyl-[acp] + NAD+ <=> trans-Dec-2-enoyl-[acp] + NADH + H+ (R04961, EC 1.3.1.9). Catalysed by enoyl-[acyl-carrier protein] reductase I: A1C_02720. Alternatively: Decanoyl-[acp] + NADP+ <=> trans-Dec-2-enoyl-[acp] + NADPH + H+ (R04962, EC 1.3.1.10). Catalysed by enoyl-[acyl-carrier protein] reductase I: A1C_02720.
Step 17: Decanoyl-[acp] + Malonyl-[acyl-carrier protein] <=> 3-Oxododecanoyl-[acp]. Decanoyl-[acp] + Malonyl-[acyl-carrier protein] <=> 3-Oxododecanoyl-[acp] + CO2 + Acyl-carrier protein (R04963, EC 2.3.1.179). Catalysed by 3-oxoacyl-[acyl-carrier-protein] synthase II: A1C_05945.
Step 18: 3-Oxododecanoyl-[acp] <=> (3R)-3-Hydroxydodecanoyl-[acyl-carrier protein]. (3R)-3-Hydroxydodecanoyl-[acyl-carrier protein] + NADP+ <=> 3-Oxododecanoyl-[acp] + NADPH + H+ (R04964, EC 1.1.1.100). Catalysed by 3-oxoacyl-[acyl-carrier protein] reductase: fabG.
Step 19: (3R)-3-Hydroxydodecanoyl-[acyl-carrier protein] <=> trans-Dodec-2-enoyl-[acp]. (3R)-3-Hydroxydodecanoyl-[acyl-carrier protein] <=> trans-Dodec-2-enoyl-[acp] + H2O (R04965, EC 4.2.1.59). Catalysed by 3-hydroxyacyl-[acyl-carrier-protein] dehydratase: A1C_00045.
Step 20: trans-Dodec-2-enoyl-[acp] <=> Dodecanoyl-[acyl-carrier protein]. Dodecanoyl-[acyl-carrier protein] + NAD+ <=> trans-Dodec-2-enoyl-[acp] + NADH + H+ (R04724, EC 1.3.1.9). Catalysed by enoyl-[acyl-carrier protein] reductase I: A1C_02720. Alternatively: Dodecanoyl-[acyl-carrier protein] + NADP+ <=> trans-Dodec-2-enoyl-[acp] + NADPH + H+ (R04725, EC 1.3.1.10). Catalysed by enoyl-[acyl-carrier protein] reductase I: A1C_02720.
Step 21: Dodecanoyl-[acyl-carrier protein] + Malonyl-[acyl-carrier protein] <=> 3-Oxotetradecanoyl-[acp]. Dodecanoyl-[acyl-carrier protein] + Malonyl-[acyl-carrier protein] <=> 3-Oxotetradecanoyl-[acp] + CO2 + Acyl-carrier protein (R04726, EC 2.3.1.179). Catalysed by 3-oxoacyl-[acyl-carrier-protein] synthase II: A1C_05945.
Step 22: 3-Oxotetradecanoyl-[acp] <=> (3R)-3-Hydroxytetradecanoyl-[acyl-carrier protein]. (3R)-3-Hydroxytetradecanoyl-[acyl-carrier protein] + NADP+ <=> 3-Oxotetradecanoyl-[acp] + NADPH + H+ (R04566, EC 1.1.1.100). Catalysed by 3-oxoacyl-[acyl-carrier protein] reductase: fabG.
Step 23: (3R)-3-Hydroxytetradecanoyl-[acyl-carrier protein] <=> trans-Tetradec-2-enoyl-[acp]. (3R)-3-Hydroxytetradecanoyl-[acyl-carrier protein] <=> trans-Tetradec-2-enoyl-[acp] + H2O (R04568, EC 4.2.1.59). Catalysed by 3-hydroxyacyl-[acyl-carrier-protein] dehydratase: A1C_00045.
Step 24: trans-Tetradec-2-enoyl-[acp] <=> Tetradecanoyl-[acp]. Tetradecanoyl-[acp] + NAD+ <=> trans-Tetradec-2-enoyl-[acp] + NADH + H+ (R04966, EC 1.3.1.9). Catalysed by enoyl-[acyl-carrier protein] reductase I: A1C_02720. Alternatively: Tetradecanoyl-[acp] + NADP+ <=> trans-Tetradec-2-enoyl-[acp] + NADPH + H+ (R04967, EC 1.3.1.10). Catalysed by enoyl-[acyl-carrier protein] reductase I: A1C_02720.
Step 25: Tetradecanoyl-[acp] + Malonyl-[acyl-carrier protein] <=> 3-Oxohexadecanoyl-[acp]. Tetradecanoyl-[acp] + Malonyl-[acyl-carrier protein] <=> 3-Oxohexadecanoyl-[acp] + CO2 + Acyl-carrier protein (R04968, EC 2.3.1.179). Catalysed by 3-oxoacyl-[acyl-carrier-protein] synthase II: A1C_05945.
Step 26: 3-Oxohexadecanoyl-[acp] <=> (3R)-3-Hydroxypalmitoyl-[acyl-carrier protein]. (3R)-3-Hydroxypalmitoyl-[acyl-carrier protein] + NADP+ <=> 3-Oxohexadecanoyl-[acp] + NADPH + H+ (R04543, EC 1.1.1.100). Catalysed by 3-oxoacyl-[acyl-carrier protein] reductase: fabG.
Step 27: (3R)-3-Hydroxypalmitoyl-[acyl-carrier protein] <=> trans-Hexadec-2-enoyl-[acp]. (3R)-3-Hydroxypalmitoyl-[acyl-carrier protein] <=> trans-Hexadec-2-enoyl-[acp] + H2O (R04544, EC 4.2.1.59). Catalysed by 3-hydroxyacyl-[acyl-carrier-protein] dehydratase: A1C_00045.
Step 28: trans-Hexadec-2-enoyl-[acp] <=> Hexadecanoyl-[acp]. Hexadecanoyl-[acp] + NAD+ <=> trans-Hexadec-2-enoyl-[acp] + NADH + H+ (R04969, EC 1.3.1.9). Catalysed by enoyl-[acyl-carrier protein] reductase I: A1C_02720. Alternatively: Hexadecanoyl-[acp] + NADP+ <=> trans-Hexadec-2-enoyl-[acp] + NADPH + H+ (R04970, EC 1.3.1.10). Catalysed by enoyl-[acyl-carrier protein] reductase I: A1C_02720.

Citrate cycle (TCA cycle, Krebs cycle) (module M00009, complete in this genome)
Step 1: Acetyl-CoA + Oxaloacetate <=> Citrate. Citrate + CoA <=> Acetyl-CoA + H2O + Oxaloacetate (R00351, EC 2.3.3.1). Catalysed by citrate synthase: gltA (A1C_06540).
Step 2: Citrate <=> Isocitrate. Citrate <=> cis-Aconitate + H2O (R01325, EC 4.2.1.3). Catalysed by aconitate hydratase: A1C_06180. Then: Isocitrate <=> cis-Aconitate + H2O (R01900, EC 4.2.1.3). Catalysed by aconitate hydratase: A1C_06180. Alternatively: Citrate <=> Isocitrate (R01324, EC 4.2.1.3). Catalysed by aconitate hydratase: A1C_06180.
Step 3: Isocitrate <=> 2-Oxoglutarate. Isocitrate + NADP+ <=> Oxalosuccinate + NADPH + H+ (R01899, EC 1.1.1.42). Catalysed by isocitrate dehydrogenase: A1C_01920. Then: Oxalosuccinate <=> 2-Oxoglutarate + CO2 (R00268, EC 1.1.1.42). Catalysed by isocitrate dehydrogenase: A1C_01920. Alternatively: Isocitrate + NADP+ <=> 2-Oxoglutarate + CO2 + NADPH + H+ (R00267, EC 1.1.1.42). Catalysed by isocitrate dehydrogenase: A1C_01920.
Step 4: 2-Oxoglutarate + Enzyme N6-(lipoyl)lysine => [Dihydrolipoyllysine-residue succinyltransferase] S-succinyldihydrolipoyllysine. 2-Oxoglutarate + Thiamin diphosphate <=> 3-Carboxy-1-hydroxypropyl-ThPP + CO2 (R00621, EC 1.2.4.2). Catalysed by 2-oxoglutarate dehydrogenase E1 component: kgd (A1C_01300). Then: 3-Carboxy-1-hydroxypropyl-ThPP + Enzyme N6-(lipoyl)lysine <=> [Dihydrolipoyllysine-residue succinyltransferase] S-succinyldihydrolipoyllysine + Thiamin diphosphate (R03316, EC 1.2.4.2). Catalysed by 2-oxoglutarate dehydrogenase E1 component: kgd. Alternatively: 2-Oxoglutarate + Enzyme N6-(lipoyl)lysine <=> [Dihydrolipoyllysine-residue succinyltransferase] S-succinyldihydrolipoyllysine + CO2 (R01700, EC 1.2.4.2). Catalysed by 2-oxoglutarate dehydrogenase E1 component: kgd.
Step 5: [Dihydrolipoyllysine-residue succinyltransferase] S-succinyldihydrolipoyllysine => Succinyl-CoA + Enzyme N6-(dihydrolipoyl)lysine. Succinyl-CoA + Enzyme N6-(dihydrolipoyl)lysine <=> CoA + [Dihydrolipoyllysine-residue succinyltransferase] S-succinyldihydrolipoyllysine (R02570, EC 2.3.1.61). Catalysed by 2-oxoglutarate dehydrogenase E2 component (dihydrolipoamide succinyltransferase): A1C_01295.
Step 6: Enzyme N6-(dihydrolipoyl)lysine <=> Enzyme N6-(lipoyl)lysine. Enzyme N6-(dihydrolipoyl)lysine + NAD+ <=> Enzyme N6-(lipoyl)lysine + NADH + H+ (R07618, EC 1.8.1.4). Catalysed by dihydrolipoyl dehydrogenase: A1C_04135, A1C_06210.
Step 7: Succinyl-CoA <=> Succinate. ATP + Succinate + CoA <=> ADP + Orthophosphate + Succinyl-CoA (R00405, EC 6.2.1.5). Catalysed by succinyl-CoA synthetase alpha subunit: A1C_03215; succinyl-CoA synthetase beta subunit: sucC (A1C_03220).
Step 8: Succinate <=> Fumarate. Quinone + Succinate <=> Hydroquinone + Fumarate (R02164, EC 1.3.5.1). Catalysed by succinate dehydrogenase flavoprotein subunit: sdhA (A1C_00955); succinate dehydrogenase iron-sulfur subunit: A1C_00380; succinate dehydrogenase cytochrome b subunit: A1C_00930; succinate dehydrogenase membrane anchor subunit: A1C_00940.
Step 9: Fumarate <=> (S)-Malate. (S)-Malate <=> Fumarate + H2O (R01082, EC 4.2.1.2). Catalysed by fumarate hydratase, class II: fumC (A1C_05130).
Step 10: (S)-Malate <=> Oxaloacetate. (S)-Malate + NAD+ <=> Oxaloacetate + NADH + H+ (R00342, EC 1.1.1.37). Catalysed by malate dehydrogenase: A1C_02825.

Deoxyribonucleotide biosynthesis, ADP/GDP/CDP/UDP => dATP/dGTP/dCTP/dUTP (module M00053, complete in this genome)
Step 1: ADP <=> dADP. dADP + Thioredoxin disulfide + H2O <=> Thioredoxin + ADP (R02017, EC 1.17.4.1). Catalysed by ribonucleoside-diphosphate reductase alpha chain: A1C_03480; ribonucleoside-diphosphate reductase beta chain: nrdF (A1C_03485).
Step 2: dADP <=> dATP. ATP + dADP <=> ADP + dATP (R01137, EC 2.7.4.6). Catalysed by nucleoside-diphosphate kinase: ndk (A1C_00450).
Step 3: New starting compound: GDP <=> dGDP. dGDP + Thioredoxin disulfide + H2O <=> GDP + Thioredoxin (R02019, EC 1.17.4.1). Catalysed by ribonucleoside-diphosphate reductase alpha chain: A1C_03480; ribonucleoside-diphosphate reductase beta chain: nrdF.
Step 4: dGDP <=> dGTP. ATP + dGDP <=> ADP + dGTP (R01857, EC 2.7.4.6). Catalysed by nucleoside-diphosphate kinase: ndk.
Step 5: New starting compound: CDP <=> dCDP. dCDP + Thioredoxin disulfide + H2O <=> Thioredoxin + CDP (R02024, EC 1.17.4.1). Catalysed by ribonucleoside-diphosphate reductase alpha chain: A1C_03480; ribonucleoside-diphosphate reductase beta chain: nrdF.
Step 6: dCDP <=> dCTP. ATP + dCDP <=> ADP + dCTP (R02326, EC 2.7.4.6). Catalysed by nucleoside-diphosphate kinase: ndk.
Step 7: New starting compound: UDP <=> dUDP. dUDP + Thioredoxin disulfide + H2O <=> Thioredoxin + UDP (R02018, EC 1.17.4.1). Catalysed by ribonucleoside-diphosphate reductase alpha chain: A1C_03480; ribonucleoside-diphosphate reductase beta chain: nrdF.
Step 8: dUDP <=> dUTP. ATP + dUDP <=> ADP + dUTP (R02331, EC 2.7.4.6). Catalysed by nucleoside-diphosphate kinase: ndk.

PreQ1 biosynthesis, GTP => 7-Aminomethyl-7-deazaguanine (module M00988, complete in this genome)
Step 1: GTP <=> Formamidopyrimidine nucleoside triphosphate. GTP + H2O <=> Formamidopyrimidine nucleoside triphosphate (R00428, EC 3.5.4.16). Catalysed by GTP cyclohydrolase IA: folE (A1C_02870).
Step 2: Formamidopyrimidine nucleoside triphosphate <=> 2,5-Diaminopyrimidine nucleoside triphosphate. Formamidopyrimidine nucleoside triphosphate + H2O <=> 2,5-Diaminopyrimidine nucleoside triphosphate + Formate (R05046, EC 3.5.4.16). Catalysed by GTP cyclohydrolase IA: folE.
Step 3: 2,5-Diaminopyrimidine nucleoside triphosphate <=> 2,5-Diamino-6-(5'-triphosphoryl-3',4'-trihydroxy-2'-oxopentyl)-amino-4-oxopyrimidine (R05048, EC 3.5.4.16). Catalysed by GTP cyclohydrolase IA: folE.
Step 4: 2,5-Diamino-6-(5'-triphosphoryl-3',4'-trihydroxy-2'-oxopentyl)-amino-4-oxopyrimidine <=> 7,8-Dihydroneopterin 3'-triphosphate. 7,8-Dihydroneopterin 3'-triphosphate + H2O <=> 2,5-Diamino-6-(5'-triphosphoryl-3',4'-trihydroxy-2'-oxopentyl)-amino-4-oxopyrimidine (R04639, EC 3.5.4.16). Catalysed by GTP cyclohydrolase IA: folE.
Step 5: 7,8-Dihydroneopterin 3'-triphosphate <=> 6-Carboxy-5,6,7,8-tetrahydropterin. 7,8-Dihydroneopterin 3'-triphosphate + H2O <=> 6-Carboxy-5,6,7,8-tetrahydropterin + Acetaldehyde + Triphosphate (R09959, EC 4.1.2.50). Catalysed by 6-pyruvoyltetrahydropterin/6-carboxytetrahydropterin synthase: A1C_01290.
Step 6: 6-Carboxy-5,6,7,8-tetrahydropterin <=> 7-Carboxy-7-carbaguanine. 6-Carboxy-5,6,7,8-tetrahydropterin <=> 7-Carboxy-7-carbaguanine + Ammonia (R10002, EC 4.3.99.3). Catalysed by 7-carboxy-7-deazaguanine synthase: A1C_04755.
Step 7: 7-Carboxy-7-carbaguanine <=> 7-Cyano-7-carbaguanine. 2 ATP + Ammonia + 7-Carboxy-7-carbaguanine <=> 2 AMP + 2 Diphosphate + 7-Cyano-7-carbaguanine (R09978, EC 6.3.4.20). Catalysed by 7-cyano-7-deazaguanine synthase: A1C_05455.
Step 8: 7-Cyano-7-carbaguanine <=> 7-Aminomethyl-7-carbaguanine. 7-Aminomethyl-7-carbaguanine + 2 NADP+ <=> 7-Cyano-7-carbaguanine + 2 NADPH + 2 H+ (R07605, EC 1.7.1.13). Catalysed by 7-cyano-7-deazaguanine reductase: queF (A1C_00555).

Pyrimidine deoxyribonucleotide biosynthesis, UDP => dTTP (module M00938, complete in this genome)
Step 1: UDP <=> dUDP. Reaction R02018 (A1C_03480, nrdF), as in step 7 of module M00053.
Step 2: dUDP <=> dUTP. Reaction R02331 (ndk), as in step 8 of module M00053.
Step 3: dUTP <=> dUMP. dUTP + H2O <=> dUMP + Diphosphate (R02100, EC 3.6.1.23). Catalysed by dUTP diphosphatase: dut (A1C_02980).
Step 4: dUMP <=> dTMP. 5,10-Methylenetetrahydrofolate + dUMP + NADPH + H+ <=> Tetrahydrofolate + dTMP + NADP+ (R06613, EC 2.1.1.148). Catalysed by thymidylate synthase (FAD): thyX (A1C_02260).
Step 5: dTMP <=> dTDP. ATP + dTMP <=> ADP + dTDP (R02094, EC 2.7.4.9). Catalysed by dTMP kinase: tdk (A1C_05335).
Step 6: dTDP <=> dTTP. ATP + dTDP <=> ADP + dTTP (R02093, EC 2.7.4.6). Catalysed by nucleoside-diphosphate kinase: ndk.

Lipoic acid biosynthesis, plants and bacteria, octanoyl-ACP => dihydrolipoyl-E2/H (module M00881, complete in this genome)
Step 1: Octanoyl-[acp] <=> [Lipoyl-carrier protein E2]-N6-octanoyl-L-lysine. Octanoyl-[acp] + Lipoyl-carrier protein E2 <=> [Lipoyl-carrier protein E2]-N6-octanoyl-L-lysine + Acyl-carrier protein (R12427, EC 2.3.1.181). Catalysed by lipoyl(octanoyl) transferase: lipB (A1C_06785).
Step 2: [Lipoyl-carrier protein E2]-N6-octanoyl-L-lysine <=> Enzyme N6-(dihydrolipoyl)lysine. [Lipoyl-carrier protein E2]-N6-octanoyl-L-lysine + [Fe-S] cluster scaffold protein carrying a [4Fe-4S]2+ cluster + 2 S-Adenosyl-L-methionine + 2 Reduced [2Fe-2S] ferredoxin + 8 H+ <=> Enzyme N6-(dihydrolipoyl)lysine + [Fe-S] cluster scaffold protein + 2 Hydrogen sulfide + 4 Fe2+ + 2 L-Methionine + 2 5'-Deoxyadenosine + 2 Oxidized [2Fe-2S] ferredoxin (R12423, EC 2.8.1.8). Catalysed by lipoyl synthase: A1C_05775.
Step 3: From the substrate of step 1: Octanoyl-[acp] <=> [Glycine cleavage system H]-N6-octanoyl-L-lysine. Octanoyl-[acp] + Glycine cleavage system H <=> [Glycine cleavage system H]-N6-octanoyl-L-lysine + Acyl-carrier protein (R12428, EC 2.3.1.181). Catalysed by lipoyl(octanoyl) transferase: lipB.
Step 4: [Glycine cleavage system H]-N6-octanoyl-L-lysine <=> Dihydrolipoylprotein. [Glycine cleavage system H]-N6-octanoyl-L-lysine + [Fe-S] cluster scaffold protein carrying a [4Fe-4S]2+ cluster + 2 S-Adenosyl-L-methionine + 2 Reduced [2Fe-2S] ferredoxin + 8 H+ <=> Dihydrolipoylprotein + [Fe-S] cluster scaffold protein + 2 Hydrogen sulfide + 4 Fe2+ + 2 L-Methionine + 2 5'-Deoxyadenosine + 2 Oxidized [2Fe-2S] ferredoxin (R12424, EC 2.8.1.8). Catalysed by lipoyl synthase: A1C_05775.

Phosphatidylethanolamine (PE) biosynthesis, PA => PS => PE (module M00093, complete in this genome)
Step 1: Phosphatidate <=> CDP-diacylglycerol. CTP + Phosphatidate <=> Diphosphate + CDP-diacylglycerol (R01799, EC 2.7.7.41). Catalysed by phosphatidate cytidylyltransferase: A1C_03175.
Step 2: CDP-diacylglycerol <=> Phosphatidylserine. CDP-diacylglycerol + L-Serine <=> CMP + Phosphatidylserine (R01800, EC 2.7.8.8). Catalysed by CDP-diacylglycerol---serine O-phosphatidyltransferase: A1C_01770.
Step 3: Phosphatidylserine <=> Phosphatidylethanolamine. Phosphatidylserine <=> Phosphatidylethanolamine + CO2 (R02055, EC 4.1.1.65). Catalysed by phosphatidylserine decarboxylase: A1C_01765.

Phosphate acetyltransferase-acetate kinase pathway, acetyl-CoA => acetate (module M00579, complete in this genome)
Step 1: Acetyl-CoA <=> Acetyl phosphate. Acetyl-CoA + Orthophosphate <=> CoA + Acetyl phosphate (R00230, EC 2.3.1.8). Catalysed by phosphate acetyltransferase: A1C_00825.
Step 2: Acetyl phosphate <=> Acetate. ATP + Acetate <=> ADP + Acetyl phosphate (R00315, EC 2.7.2.1). Catalysed by acetate kinase: A1C_00830.

CAM (Crassulacean acid metabolism), light (module M00169, complete in this genome)
Step 1: (S)-Malate <=> Pyruvate + CO2. (S)-Malate + NADP+ <=> Pyruvate + CO2 + NADPH + H+ (R00216, EC 1.1.1.40). Catalysed by malate dehydrogenase (oxaloacetate-decarboxylating)(NADP+): A1C_02765.
Step 2: Pyruvate <=> Phosphoenolpyruvate. ATP + Pyruvate + Orthophosphate <=> AMP + Phosphoenolpyruvate + Diphosphate (R00206, EC 2.7.9.1). Catalysed by pyruvate, orthophosphate dikinase: A1C_03640.

KDO2-lipid A biosynthesis, Raetz pathway, LpxL-LpxM type (module M00060, partly present)
Step 1: UDP-N-acetyl-alpha-D-glucosamine <=> UDP-3-O-(3-hydroxytetradecanoyl)-N-acetylglucosamine. (3R)-3-Hydroxytetradecanoyl-[acyl-carrier protein] + UDP-N-acetyl-alpha-D-glucosamine <=> Acyl-carrier protein + UDP-3-O-(3-hydroxytetradecanoyl)-N-acetylglucosamine (R04567, EC 2.3.1.129). Catalysed by UDP-N-acetylglucosamine acyltransferase: A1C_00030.
Step 2: UDP-3-O-(3-hydroxytetradecanoyl)-N-acetylglucosamine <=> UDP-3-O-(3-hydroxytetradecanoyl)-D-glucosamine. UDP-3-O-(3-hydroxytetradecanoyl)-N-acetylglucosamine + H2O <=> UDP-3-O-(3-hydroxytetradecanoyl)-D-glucosamine + Acetate (R04587, EC 3.5.1.108). Catalysed by UDP-3-O-[3-hydroxymyristoyl] N-acetylglucosamine deacetylase: lpxC (A1C_01850).
Step 3: UDP-3-O-(3-hydroxytetradecanoyl)-D-glucosamine <=> UDP-2,3-bis(3-hydroxytetradecanoyl)glucosamine. UDP-3-O-(3-hydroxytetradecanoyl)-D-glucosamine + (3R)-3-Hydroxytetradecanoyl-[acyl-carrier protein] <=> UDP-2,3-bis(3-hydroxytetradecanoyl)glucosamine + Acyl-carrier protein (R04550, EC 2.3.1.191). Catalysed by UDP-3-O-[3-hydroxymyristoyl] glucosamine N-acyltransferase: lpxD (A1C_00050).
Step 4: UDP-2,3-bis(3-hydroxytetradecanoyl)glucosamine <=> Lipid X. UDP-2,3-bis(3-hydroxytetradecanoyl)glucosamine + H2O <=> UMP + Lipid X (R04549, EC 3.6.1.54). Catalysed by UDP-2,3-diacylglucosamine hydrolase: A1C_05870.
Step 5: UDP-2,3-bis(3-hydroxytetradecanoyl)glucosamine + Lipid X <=> Lipid A disaccharide. UDP-2,3-bis(3-hydroxytetradecanoyl)glucosamine + Lipid X <=> UDP + Lipid A disaccharide (R04606, EC 2.4.1.182). Catalysed by lipid-A-disaccharide synthase: A1C_02380.
Step 6: Lipid A disaccharide <=> 2,3,2'3'-Tetrakis(3-hydroxytetradecanoyl)-D-glucosaminyl-1,6-beta-D-glucosamine 1,4'-bisphosphate. ATP + Lipid A disaccharide <=> ADP + 2,3,2'3'-Tetrakis(3-hydroxytetradecanoyl)-D-glucosaminyl-1,6-beta-D-glucosamine 1,4'-bisphosphate (R04657, EC 2.7.1.130). Catalysed by tetraacyldisaccharide 4'-kinase: lpxK (A1C_05575).
Step 7: 2,3,2'3'-Tetrakis(3-hydroxytetradecanoyl)-D-glucosaminyl-1,6-beta-D-glucosamine 1,4'-bisphosphate <=> 3-Deoxy-D-manno-octulosonyl-lipid IV(A). 2,3,2'3'-Tetrakis(3-hydroxytetradecanoyl)-D-glucosaminyl-1,6-beta-D-glucosamine 1,4'-bisphosphate + CMP-3-deoxy-D-manno-octulosonate <=> 3-Deoxy-D-manno-octulosonyl-lipid IV(A) + CMP (R04658, EC 2.4.99.12). Catalysed by 3-deoxy-D-manno-octulosonic-acid transferase: A1C_00640.
Step 8: 3-Deoxy-D-manno-octulosonyl-lipid IV(A) <=> KDO2-lipid IVA. 3-Deoxy-D-manno-octulosonyl-lipid IV(A) + CMP-3-deoxy-D-manno-octulosonate <=> KDO2-lipid IVA + CMP (R05074, EC 2.4.99.13). Catalysed by 3-deoxy-D-manno-octulosonic-acid transferase: A1C_00640.
Step 9: KDO2-lipid IVA <=> Lauroyl-KDO2-lipid IV(A). Dodecanoyl-[acyl-carrier protein] + KDO2-lipid IVA <=> Lauroyl-KDO2-lipid IV(A) + Acyl-carrier protein (R05146, EC 2.3.1.241). Catalysed by Kdo2-lipid IVA lauroyltransferase/acyltransferase: A1C_05570.
Step 10: Lauroyl-KDO2-lipid IV(A) <=> KDO2-lipid A. Reaction R05075. No gene is listed for this step.

Lysine biosynthesis, succinyl-DAP pathway, aspartate => lysine (module M00016, partly present)
Step 1: L-Aspartate <=> 4-Phospho-L-aspartate. ATP + L-Aspartate <=> ADP + 4-Phospho-L-aspartate (R00480, EC 2.7.2.4). Catalysed by aspartate kinase: A1C_05685.
Step 2: 4-Phospho-L-aspartate <=> L-Aspartate 4-semialdehyde. L-Aspartate 4-semialdehyde + Orthophosphate + NADP+ <=> 4-Phospho-L-aspartate + NADPH + H+ (R02291, EC 1.2.1.11). Catalysed by aspartate-semialdehyde dehydrogenase: A1C_02350.
Step 3: L-Aspartate 4-semialdehyde <=> (2S,4S)-4-Hydroxy-2,3,4,5-tetrahydrodipicolinate. L-Aspartate 4-semialdehyde + Pyruvate <=> (2S,4S)-4-Hydroxy-2,3,4,5-tetrahydrodipicolinate + H2O (R10147, EC 4.3.3.7). Catalysed by 4-hydroxy-tetrahydrodipicolinate synthase: A1C_03200.
Step 4: (2S,4S)-4-Hydroxy-2,3,4,5-tetrahydrodipicolinate <=> 2,3,4,5-Tetrahydrodipicolinate. 2,3,4,5-Tetrahydrodipicolinate + NAD+ + H2O <=> (2S,4S)-4-Hydroxy-2,3,4,5-tetrahydrodipicolinate + NADH + H+ (R04198, EC 1.17.1.8). Catalysed by 4-hydroxy-tetrahydrodipicolinate reductase: A1C_01055. Alternatively: 2,3,4,5-Tetrahydrodipicolinate + NADP+ + H2O <=> (2S,4S)-4-Hydroxy-2,3,4,5-tetrahydrodipicolinate + NADPH + H+ (R04199, EC 1.17.1.8). Catalysed by 4-hydroxy-tetrahydrodipicolinate reductase: A1C_01055.
Step 5: 2,3,4,5-Tetrahydrodipicolinate <=> N-Succinyl-2-L-amino-6-oxoheptanedioate. Succinyl-CoA + 2,3,4,5-Tetrahydrodipicolinate + H2O <=> CoA + N-Succinyl-2-L-amino-6-oxoheptanedioate (R04365, EC 2.3.1.117). Catalysed by 2,3,4,5-tetrahydropyridine-2,6-dicarboxylate N-succinyltransferase: dapD (A1C_01385).
Step 6: N-Succinyl-2-L-amino-6-oxoheptanedioate <=> N-Succinyl-LL-2,6-diaminoheptanedioate. Reaction R04475. No gene is listed for this step.
Step 7: N-Succinyl-LL-2,6-diaminoheptanedioate <=> LL-2,6-Diaminoheptanedioate. N-Succinyl-LL-2,6-diaminoheptanedioate + H2O <=> Succinate + LL-2,6-Diaminoheptanedioate (R02734, EC 3.5.1.18). Catalysed by succinyl-diaminopimelate desuccinylase: A1C_06750.
Step 8: LL-2,6-Diaminoheptanedioate <=> meso-2,6-Diaminoheptanedioate (R02735, EC 5.1.1.7). Catalysed by diaminopimelate epimerase: dapF (A1C_03130).
Step 9: meso-2,6-Diaminoheptanedioate <=> L-Lysine. Reaction R00451. No gene is listed for this step.

Pimeloyl-ACP biosynthesis, BioC-BioH pathway, malonyl-ACP => pimeloyl-ACP (module M00572, partly present)
Step 1: Malonyl-[acyl-carrier protein] <=> Malonyl-[acp] methyl ester. Reaction R09543. No gene is listed for this step.
Step 2: Malonyl-[acp] methyl ester <=> 3-Ketoglutaryl-[acp] methyl ester. Malonyl-[acp] methyl ester + Malonyl-[acyl-carrier protein] <=> 3-Ketoglutaryl-[acp] methyl ester + CO2 + Acyl-carrier protein (R10115, EC 2.3.1.179). Catalysed by 3-oxoacyl-[acyl-carrier-protein] synthase II: A1C_05945.
Step 3: 3-Ketoglutaryl-[acp] methyl ester <=> 3-Hydroxyglutaryl-[acp] methyl ester. 3-Ketoglutaryl-[acp] methyl ester + NADPH + H+ <=> 3-Hydroxyglutaryl-[acp] methyl ester + NADP+ (R10116, EC 1.1.1.100). Catalysed by 3-oxoacyl-[acyl-carrier protein] reductase: fabG.
